One subsystem of The Consensus Genome-Scale Metabolic Model of Yeast (hongzhonglu/digital_cell_course), a genome-scale metabolic model of Saccharomyces cerevisiae S288C: 6 reactions and 2 genes.

- CO2 + H2O <=> bicarbonate + H+ in the mitochondrion. bicarbonate formation, no gene assigned.
- CO2 + H2O <=> bicarbonate + H+ in the nucleus. bicarbonate formation, no gene assigned.
- CO2 + H2O <=> bicarbonate + H+ in the cytoplasm. bicarbonate formation, encoded by NCE103 [YNL036W].
- CO2 + H2O <=> bicarbonate + H+ in the extracellular. bicarbonate formation, no gene assigned.
- NADH + 2 oxygen + 2 nitric oxide => H+ + NAD + 2 nitrate in the cytoplasm. nitric oxide, NADH2:oxygen oxidoreductase (EC 1.14.12.17), encoded by YHB1 [YGR234W]. added after new annotation (PR #142) | MetaNetX ID curated (PR #220) | KEGG ID curated (PR #220)
- NADPH + 2 oxygen + 2 nitric oxide => H+ + NADP(+) + 2 nitrate in the cytoplasm. nitric oxide, NADPH2:oxygen oxidoreductase (EC 1.14.12.17), encoded by YHB1 [YGR234W]. added after new annotation (PR #142)

Subsystem: Nitrogen metabolism